A KEGG organism pathway
Organism: Corynebacterium pseudotuberculosis P54B96 (Prokaryotes > Bacteria > Actinomycetota > Corynebacterium)
Genes are placed on KEGG's reference pathway by orthology. The organism may not use every step.

[Reactions]
* 3-Hydroxyanthranilate => Cinnavalininate. 2 3-Hydroxyanthranilate + 4 Oxygen <=> Cinnavalininate + 2 Superoxide + 2 Hydrogen peroxide + 2 H+ (R02670, EC 1.11.1.6). Catalysed by catalase: katA (CpP54B96_0178).
* 2-Oxoadipate => Glutaryl-CoA. 2-Oxoadipate + CoA + NAD+ <=> Glutaryl-CoA + CO2 + NADH + H+ (R01933, EC 1.2.1.-). Catalysed by dihydrolipoyl dehydrogenase: lpd (CpP54B96_0244).

Name of this pathway: Tryptophan metabolism - Corynebacterium pseudotuberculosis P54B96
KEGG pathway cpp00380
Class: Metabolism > Amino acid metabolism
